AGORA2 Salmonella enterica subsp enterica serovar Montevideo str 80959 06: Glycolysis/gluconeogenesis
Organism: Salmonella enterica subsp enterica serovar Montevideo str 80959 06
36 reactions and 38 genes.

reaction | equation | compartment | EC | gene rule | PMID
6PHBG: 6-phospho-beta-glucosidase | Water + Salicin 6-phosphate => 2-(Hydroxymethyl)phenol + D-Glucose 6-phosphate | cytosol | 3.2.1.86 | SEEM906_RS24260 | -
G6PI: alpha-D-Glucose 6-phosphate ketol-isomerase | D-Glucose 6-phosphate <=> beta-D-glucose 6-phosphate | cytosol | 5.3.1.9 | SEEM906_RS28975 | -
G6PI3: beta-D-Glucose 6-phosphate ketol-isomerase | beta-D-glucose 6-phosphate <=> D-Fructose 6-phosphate | cytosol | 5.3.1.9 | SEEM906_RS28975 | -
PFK: Phosphofructokinase | ATP + D-Fructose 6-phosphate => ADP + D-Fructose 1,6-bisphosphate + proton | cytosol | 2.7.1.11 | 763922.3.2921_22.peg or 763922.3.4244_23.peg | -
FBA: Fructose-Bisphosphate Aldolase | D-Fructose 1,6-bisphosphate <=> Dihydroxyacetone phosphate + Glyceraldehyde 3-phosphate | cytosol | 4.1.2.13 | 763922.3.169_5.peg or 763922.3.3325_4.peg or 763922.3.3452_5.peg | -
TPI: Triose-Phosphate Isomerase | Dihydroxyacetone phosphate <=> Glyceraldehyde 3-phosphate | cytosol | 5.3.1.1 | 763922.3.2902_45.peg | -
GAPD: Glyceraldehyde-3-Phosphate Dehydrogenase | Glyceraldehyde 3-phosphate + Nicotinamide adenine dinucleotide + hydrogenphosphate <=> 3-Phospho-D-glyceroyl phosphate + proton + Nicotinamide adenine dinucleotide - reduced | cytosol | 1.2.1.12, 1.2.1.59 | - | -
ACYP: Acylphosphatase | 3-Phospho-D-glyceroyl phosphate + Water => 3-Phospho-D-glycerate + proton + hydrogenphosphate | cytosol | 3.6.1.7 | SEEM906_RS36320 | -
PGK: Phosphoglycerate Kinase | 3-Phospho-D-glycerate + ATP <=> 3-Phospho-D-glyceroyl phosphate + ADP | cytosol | 2.7.2.3 | 763922.3.168_30.peg | -
GAPD_NADP: D-Glyceraldehyde-3-phosphate:NADP+ oxidoreductase(phosphorylating) | Glyceraldehyde 3-phosphate + Nicotinamide adenine dinucleotide phosphate + hydrogenphosphate <=> 3-Phospho-D-glyceroyl phosphate + proton + Nicotinamide adenine dinucleotide phosphate - reduced | cytosol | 1.2.1.13, 1.2.1.59 | 763922.3.1869_12.peg | -
PGM: Phosphoglycerate Mutase | D-Glycerate 2-phosphate <=> 3-Phospho-D-glycerate | cytosol | 5.4.2.1, 5.4.2.11, 5.4.2.12 | 763922.3.1930_33.peg or 763922.3.2008_33.peg | -
FBP: Fructose-Bisphosphatase | D-Fructose 1,6-bisphosphate + Water => D-Fructose 6-phosphate + hydrogenphosphate | cytosol | 3.1.3.11 | 763922.3.159_10.peg or 763922.3.1743_8.peg or 763922.3.2898_10.peg | -
PGI: Glucose-6-Phosphate Isomerase | D-Glucose 6-phosphate <=> D-Fructose 6-phosphate | cytosol | 5.3.1.9 | 763922.3.1164_27.peg | -
PGMT: Phosphoglucomutase | D-Glucose 1-phosphate <=> D-Glucose 6-phosphate | cytosol | 5.4.2.2, 5.4.2.5, 5.4.2.8 | SEEM906_RS38515 | -
6PHBG2: Salicin 6 phosphate glucohydrolase | Water + Salicin 6-phosphate => 2-(Hydroxymethyl)phenol + beta-D-glucose 6-phosphate | cytosol | 3.2.1.86 | SEEM906_RS24260 | -
AB6PGH: Arbutin 6-phosphate glucohydrolase | Arbutin 6-phosphate + Water => D-Glucose 6-phosphate + Hydroquinone | cytosol | 3.2.1.86 | SEEM906_RS24260 | -
AB6PGH2: Arbutin 6-phosphate glucohydrolase | Arbutin 6-phosphate + Water => beta-D-glucose 6-phosphate + Hydroquinone | cytosol | 3.2.1.86 | SEEM906_RS24260 | -
ALCD2x: alcohol dehydrogenase (ethanol) | Ethanol + Nicotinamide adenine dinucleotide <=> Acetaldehyde + proton + Nicotinamide adenine dinucleotide - reduced | cytosol | 1.1.1.1, 1.1.1.71 | SEEM906_RS42180 or SEEM906_RS32085 or SEEM906_RS42355 or SEEM906_RS41275 | -
ALDD2x: Aldehyde Dehydrogenase (Acetaldehyde, NAD) | Acetaldehyde + Water + Nicotinamide adenine dinucleotide => Acetate + 2 proton + Nicotinamide adenine dinucleotide - reduced | cytosol | 1.2.1.3, 1.2.1.5 | SEEM906_RS23880 | -
ACS: Acetyl Coenzyme A Synthetase | Acetate + ATP + Coenzyme A => Acetyl-CoA + AMP + Diphosphate | cytosol | 6.2.1.1 | SEEM906_RS28715 | -
PDHbr: pyruvate dehydrogenase (dihydrolipoamide) reversible | S-Acetyldihydrolipoamide + Coenzyme A <=> Acetyl-CoA + dihydrolipoamide | cytosol | 2.3.1.12 | SEEM906_RS33965 | -
PDHc: pyruvate dehydrogenase (dihydrolipoamide dehydrogenase) | dihydrolipoamide + Nicotinamide adenine dinucleotide => proton + lipoamide + Nicotinamide adenine dinucleotide - reduced | cytosol | 1.8.1.4 | SEEM906_RS37920 | -
THMPPC: Thiamin diphosphate carboxylase | Acetaldehyde + Thiamine diphosphate <=> Hydroxy ethyl Thiamin diphosphate | cytosol | - | SEEM906_RS30325 | -
BGLA1: 6-phospho-beta-glucosidase | 6-Phospho-beta-D-glucosyl-(1,4)-D-glucose + Water => D-Glucose 6-phosphate + D-glucose | cytosol | 3.2.1.86 | SEEM906_RS24260 | -
GALM1r: aldose 1-epimerase (glucose), reversible | beta D-glucose <=> D-glucose | cytosol | 5.1.3.3 | SEEM906_RS32920 | -
HEX1: Hexokinase (D-Glucose:ATP) | ATP + D-glucose => ADP + D-Glucose 6-phosphate + proton | cytosol | 2.7.1.1, 2.7.1.2 | SEEM906_RS30335 | -
ENO: Enolase | D-Glycerate 2-phosphate <=> Water + Phosphoenolpyruvate | cytosol | 4.2.1.11 | 763922.3.292_3.peg | -
PYK: Pyruvate Kinase | ADP + proton + Phosphoenolpyruvate => ATP + Pyruvate | cytosol | 2.7.1.40 | 763922.3.2454_36.peg or 763922.3.4195_36.peg | -
LDH_L: L-Lactate Dehydrogenase | L-lactate + Nicotinamide adenine dinucleotide <=> proton + Nicotinamide adenine dinucleotide - reduced + Pyruvate | cytosol | 1.1.1.27 | SEEM906_RS39365 | -
PPS: phosphoenolpyruvate synthase | ATP + Water + Pyruvate => AMP + 2 proton + Phosphoenolpyruvate + hydrogenphosphate | cytosol | 2.7.9.2 | SEEM906_RS43410 | -
FRUK: fructose-1-phosphate kinase | ATP + D-Fructose 1-phosphate => ADP + D-Fructose 1,6-bisphosphate + proton | cytosol | 2.7.1.56 | unknown gene and SEEM906_RS38850 | -
G1PPi: Glucose-1-phosphatase, irreversible | D-Glucose 1-phosphate + Water => D-glucose + hydrogenphosphate | cytosol | - | SEEM906_RS36475 | -
GLGC: glucose-1-phosphate adenylyltransferase | ATP + D-Glucose 1-phosphate + proton => ADP alpha-D-glucoside(2-) + Diphosphate | cytosol | 2.7.7.27 | SEEM906_RS29660 and unknown gene | -
HEXb: ATPD-glucose 6-phosphotransferase | ATP + beta D-glucose => ADP + beta-D-glucose 6-phosphate + proton | cytosol | 2.7.1.1 | SEEM906_RS30335 | -
PFK_2: Phosphofructokinase | ATP + D-Tagatose 6-phosphate => ADP + proton + D-Tagatose 1,6-biphosphate | cytosol | 2.7.1.11 | (unknown gene and SEEM906_RS38850) or SEEM906_RS37210 | -
r0392: D-Glyceraldehyde:NAD+ Oxidoreductase Ec:1.2.1.3 | D-Glyceraldehyde + Water + Nicotinamide adenine dinucleotide <=> D-glycerate + 2 proton + Nicotinamide adenine dinucleotide - reduced | cytosol | 1.2.1.3 | SEEM906_RS23880 | -

Genes: SEEM906_RS24260, SEEM906_RS28715, SEEM906_RS36320, SEEM906_RS42180, SEEM906_RS32085, SEEM906_RS42355, SEEM906_RS41275, SEEM906_RS23880, 763922.3.292_3.peg, 763922.3.169_5.peg, 763922.3.3325_4.peg, 763922.3.3452_5.peg, 763922.3.159_10.peg, 763922.3.1743_8.peg, 763922.3.2898_10.peg, SEEM906_RS38850, SEEM906_RS36475, SEEM906_RS28975, SEEM906_RS32920, 763922.3.1869_12.peg, SEEM906_RS29660, SEEM906_RS30335, SEEM906_RS39365, SEEM906_RS33965, SEEM906_RS37920, 763922.3.2921_22.peg, 763922.3.4244_23.peg, SEEM906_RS37210, 763922.3.1164_27.peg, 763922.3.168_30.peg, 763922.3.1930_33.peg, 763922.3.2008_33.peg, SEEM906_RS38515, SEEM906_RS43410, 763922.3.2454_36.peg, 763922.3.4195_36.peg, SEEM906_RS30325, 763922.3.2902_45.peg